Pyruvate metabolism in Limosilactobacillus reuteri
Subsystem of Lactobacillus reuteri strain 107k (Tjmoutinho/Lactobacillus), a genome-scale metabolic model of Limosilactobacillus reuteri. It holds 8 reactions and 16 genes.
The model file names no subsystems; reactions are grouped by the subsystem or pathway that their identifiers have in BiGG, VMH, KEGG or MetaCyc, so a group may be only a fragment of its pathway.

reaction | equation | compartment | EC | gene rule | PMID
rxn00146_c: (R)-Lactate:ferricytochrome-c 2-oxidoreductase | 2 Cytochrome c3+ + D-Lactate <-> Pyruvate + 2 H+ + 2 Cytochrome c2+ | cytosol | 1.1.2.4 | 1598_._330_._peg_._109 or 1598_._330_._peg_._1344 or 1598_._330_._peg_._526 or 1598_._330_._peg_._665 | -
rxn00500_c: (R)-Lactate:NAD+ oxidoreductase | NAD + D-Lactate <-> NADH + Pyruvate + H+ | cytosol | 1.1.1.28 | (1598_._330_._peg_._109 or 1598_._330_._peg_._1344 or 1598_._330_._peg_._526 or 1598_._330_._peg_._665) or (1598_._330_._peg_._109 or 1598_._330_._peg_._1344 or 1598_._330_._peg_._526 or 1598_._330_._peg_._665) | -
rxn00145_c: (S)-Lactate:ferricytochrome-c 2-oxidoreductase | 2 Cytochrome c3+ + L-Lactate <-> Pyruvate + 2 H+ + 2 Cytochrome c2+ | cytosol | 1.1.2.3 | 1598_._330_._peg_._1044 or 1598_._330_._peg_._1451 or 1598_._330_._peg_._1784 or 1598_._330_._peg_._1815 or 1598_._330_._peg_._22 or 1598_._330_._peg_._756 or 1598_._330_._peg_._873 | -
rxn00162_c: oxaloacetate carboxy-lyase (pyruvate-forming) | Oxaloacetate + H+ -> CO2 + Pyruvate | cytosol | 1.1.1.38, 1.1.1.40, 4.1.1.112 | 1598_._330_._peg_._749 | -
rxn00159_c: (S)-malate:NAD+ oxidoreductase (decarboxylating) | NAD + L-Malate -> NADH + CO2 + Pyruvate | cytosol | 1.1.1.38, 1.1.1.39 | 1598_._330_._peg_._1812 | -
rxn00230_c: diphosphate:acetate phosphotransferase | PPi + Acetate <-> Phosphate + Acetylphosphate | cytosol | 2.7.2.12 | 1598_._330_._peg_._204 | -
rxn00161_c: (S)-Malate:NADP+ oxidoreductase(oxaloacetate-decarboxylating) | NADP + L-Malate -> NADPH + CO2 + Pyruvate | cytosol | 1.1.1.40 | 1598_._330_._peg_._1818 | -
rxn00542_c: (S)-lactate acetaldehyde-lyase (formate-forming) | L-Lactate <-> Formate + Acetaldehyde | cytosol | 4.1.2.36 | 1598_._330_._peg_._239 | -

Genes: 1598_._330_._peg_._109, 1598_._330_._peg_._1344, 1598_._330_._peg_._526, 1598_._330_._peg_._665, 1598_._330_._peg_._749, 1598_._330_._peg_._1044, 1598_._330_._peg_._1451, 1598_._330_._peg_._1784, 1598_._330_._peg_._1815, 1598_._330_._peg_._22, 1598_._330_._peg_._756, 1598_._330_._peg_._873, 1598_._330_._peg_._1812, 1598_._330_._peg_._204, 1598_._330_._peg_._1818, 1598_._330_._peg_._239